Pathway: Fatty acid degradation - Salinibacterium sp. UTAS2018
KEGG pathway sala00071
Organism: Salinibacterium sp. UTAS2018 (Prokaryotes > Bacteria > Actinomycetota > Salinibacterium)
Projected from a reference pathway through KEGG orthologs, so not all of it need apply to this organism.
Only part of this genome's gene assignments is listed here.
Class: Metabolism > Lipid metabolism

[beta-Oxidation (module M00087, partly present)]
(1) Palmitoyl-CoA => trans-Hexadec-2-enoyl-CoA. Palmitoyl-CoA + FAD <=> trans-Hexadec-2-enoyl-CoA + FADH2 (R01279, EC 1.3.3.6). Catalysed by acyl-CoA oxidase: ESZ53_07945.
(2) trans-Hexadec-2-enoyl-CoA <=> (S)-3-Hydroxyhexadecanoyl-CoA. Reaction R04738.
(3) (S)-3-Hydroxyhexadecanoyl-CoA <=> 3-Oxopalmitoyl-CoA. (S)-3-Hydroxyhexadecanoyl-CoA + NAD+ <=> 3-Oxopalmitoyl-CoA + NADH + H+ (R04737, EC 1.1.1.35). Catalysed by 3-hydroxyacyl-CoA dehydrogenase: ESZ53_06415.
(4) 3-Oxopalmitoyl-CoA <=> Tetradecanoyl-CoA + Acetyl-CoA. Tetradecanoyl-CoA + Acetyl-CoA <=> CoA + 3-Oxopalmitoyl-CoA (R03991, EC 2.3.1.16). Catalysed by acetyl-CoA acyltransferase: ESZ53_03195, ESZ53_12790.
(5) Tetradecanoyl-CoA => trans-Tetradec-2-enoyl-CoA. Tetradecanoyl-CoA + FAD <=> trans-Tetradec-2-enoyl-CoA + FADH2 (R03990, EC 1.3.3.6). Catalysed by acyl-CoA oxidase: ESZ53_07945.
(6) trans-Tetradec-2-enoyl-CoA <=> (S)-3-Hydroxytetradecanoyl-CoA. Reaction R04740.
(7) (S)-3-Hydroxytetradecanoyl-CoA <=> 3-Oxotetradecanoyl-CoA. (S)-3-Hydroxytetradecanoyl-CoA + NAD+ <=> 3-Oxotetradecanoyl-CoA + NADH (R04739, EC 1.1.1.35). Catalysed by 3-hydroxyacyl-CoA dehydrogenase: ESZ53_06415.
(8) 3-Oxotetradecanoyl-CoA <=> Lauroyl-CoA + Acetyl-CoA. Lauroyl-CoA + Acetyl-CoA <=> CoA + 3-Oxotetradecanoyl-CoA (R03858, EC 2.3.1.16). Catalysed by acetyl-CoA acyltransferase: ESZ53_03195, ESZ53_12790.
(9) Lauroyl-CoA => 2-trans-Dodecenoyl-CoA. Lauroyl-CoA + FAD <=> 2-trans-Dodecenoyl-CoA + FADH2 (R03857, EC 1.3.3.6). Catalysed by acyl-CoA oxidase: ESZ53_07945.
(10) 2-trans-Dodecenoyl-CoA <=> (S)-3-Hydroxydodecanoyl-CoA. Reaction R04170.
(11) (S)-3-Hydroxydodecanoyl-CoA <=> 3-Oxododecanoyl-CoA. (S)-3-Hydroxydodecanoyl-CoA + NAD+ <=> 3-Oxododecanoyl-CoA + NADH + H+ (R04741, EC 1.1.1.35). Catalysed by 3-hydroxyacyl-CoA dehydrogenase: ESZ53_06415.
(12) 3-Oxododecanoyl-CoA <=> Decanoyl-CoA + Acetyl-CoA. Decanoyl-CoA + Acetyl-CoA <=> CoA + 3-Oxododecanoyl-CoA (R04742, EC 2.3.1.16). Catalysed by acetyl-CoA acyltransferase: ESZ53_03195, ESZ53_12790.
(13) Decanoyl-CoA => trans-Dec-2-enoyl-CoA. Decanoyl-CoA + FAD <=> trans-Dec-2-enoyl-CoA + FADH2 (R04754, EC 1.3.3.6). Catalysed by acyl-CoA oxidase: ESZ53_07945.
(14) trans-Dec-2-enoyl-CoA <=> (S)-Hydroxydecanoyl-CoA. Reaction R04744.
(15) (S)-Hydroxydecanoyl-CoA <=> 3-Oxodecanoyl-CoA. (S)-Hydroxydecanoyl-CoA + NAD+ <=> 3-Oxodecanoyl-CoA + NADH + H+ (R04743, EC 1.1.1.35). Catalysed by 3-hydroxyacyl-CoA dehydrogenase: ESZ53_06415.
(16) 3-Oxodecanoyl-CoA <=> Octanoyl-CoA + Acetyl-CoA. Octanoyl-CoA + Acetyl-CoA <=> CoA + 3-Oxodecanoyl-CoA (R03778, EC 2.3.1.16). Catalysed by acetyl-CoA acyltransferase: ESZ53_03195, ESZ53_12790.
(17) Octanoyl-CoA => trans-Oct-2-enoyl-CoA. Octanoyl-CoA + FAD <=> trans-Oct-2-enoyl-CoA + FADH2 (R03777, EC 1.3.3.6). Catalysed by acyl-CoA oxidase: ESZ53_07945.
(18) trans-Oct-2-enoyl-CoA <=> (S)-3-Hydroxyoctanoyl-CoA. Reaction R04746.
(19) (S)-3-Hydroxyoctanoyl-CoA <=> 3-Oxooctanoyl-CoA. (S)-3-Hydroxyoctanoyl-CoA + NAD+ <=> 3-Oxooctanoyl-CoA + NADH + H+ (R04745, EC 1.1.1.35). Catalysed by 3-hydroxyacyl-CoA dehydrogenase: ESZ53_06415.
(20) 3-Oxooctanoyl-CoA <=> Hexanoyl-CoA + Acetyl-CoA. Hexanoyl-CoA + Acetyl-CoA <=> CoA + 3-Oxooctanoyl-CoA (R04747, EC 2.3.1.16). Catalysed by acetyl-CoA acyltransferase: ESZ53_03195, ESZ53_12790.
(21) Hexanoyl-CoA => trans-Hex-2-enoyl-CoA. Hexanoyl-CoA + FAD <=> trans-Hex-2-enoyl-CoA + FADH2 (R04751, EC 1.3.3.6). Catalysed by acyl-CoA oxidase: ESZ53_07945.
(22) trans-Hex-2-enoyl-CoA <=> (S)-Hydroxyhexanoyl-CoA. Reaction R04749.
(23) (S)-Hydroxyhexanoyl-CoA <=> 3-Oxohexanoyl-CoA. (S)-Hydroxyhexanoyl-CoA + NAD+ <=> 3-Oxohexanoyl-CoA + NADH + H+ (R04748, EC 1.1.1.35). Catalysed by 3-hydroxyacyl-CoA dehydrogenase: ESZ53_06415.
(24) 3-Oxohexanoyl-CoA <=> Butanoyl-CoA + Acetyl-CoA. Acetyl-CoA + Butanoyl-CoA <=> CoA + 3-Oxohexanoyl-CoA (R01177, EC 2.3.1.16, 2.3.1.9). Catalysed by acetyl-CoA C-acetyltransferase: ESZ53_00660; acetyl-CoA acyltransferase: ESZ53_03195, ESZ53_12790.
(25) Butanoyl-CoA => Crotonoyl-CoA. Butanoyl-CoA + FAD <=> FADH2 + Crotonoyl-CoA (R01175, EC 1.3.3.6). Catalysed by acyl-CoA oxidase: ESZ53_07945.
(26) Crotonoyl-CoA <=> (S)-3-Hydroxybutanoyl-CoA. Reaction R03026.
(27) (S)-3-Hydroxybutanoyl-CoA <=> Acetoacetyl-CoA. (S)-3-Hydroxybutanoyl-CoA + NAD+ <=> Acetoacetyl-CoA + NADH + H+ (R01975, EC 1.1.1.35). Catalysed by 3-hydroxyacyl-CoA dehydrogenase: ESZ53_06415.
(28) Acetoacetyl-CoA <=> Acetyl-CoA. 2 Acetyl-CoA <=> CoA + Acetoacetyl-CoA (R00238, EC 2.3.1.16, 2.3.1.9). Catalysed by acetyl-CoA C-acetyltransferase: ESZ53_00660; acetyl-CoA acyltransferase: ESZ53_03195, ESZ53_12790.

[Further reactions]
  Hexadecanoic acid <=> Palmitoyl-CoA. ATP + Hexadecanoic acid + CoA <=> AMP + Palmitoyl-CoA + Diphosphate (R01280, EC 6.2.1.3). Catalysed by long-chain-fatty-acid---CoA ligase: ESZ53_01955, ESZ53_13060.
  Glutaryl-CoA => Crotonoyl-CoA. Glutaryl-CoA + FAD <=> FADH2 + Crotonoyl-CoA + CO2 (R02487, EC 1.3.8.6). Catalysed by glutaryl-CoA dehydrogenase: ESZ53_05680.
  Primary alcohol <=> Aldehyde. Primary alcohol + NAD+ <=> Aldehyde + NADH + H+ (R00623, EC 1.1.1.1). Catalysed by alcohol dehydrogenase, propanol-preferring: ESZ53_01825, ESZ53_02280.
  Aldehyde <=> Fatty acid. Aldehyde + NAD+ + H2O <=> Fatty acid + NADH + H+ (R00631, EC 1.2.1.3). Catalysed by aldehyde dehydrogenase (NAD+): ESZ53_00510.

[Modules complete in this genome]
  beta-Oxidation, acyl-CoA synthesis (M00086)
